Aminobenzoate degradation - Methanothermobacter sp. KEPCO-1
KEGG pathway metk00627
Organism: Methanothermobacter sp. KEPCO-1 (Prokaryotes > Archaea > Methanobacteriota > Methanothermobacter)
Projected from a reference pathway through KEGG orthologs, so not all of it need apply to this organism.
Only part of this genome's gene assignments is listed here.
Class: Metabolism > Xenobiotics biodegradation and metabolism

Reactions
Phenol => 4-Hydroxybenzoate. 4-Hydroxybenzoate <=> Phenol + CO2 (R01238, EC 4.1.1.61). Catalysed by flavin prenyltransferase: FVF72_01570.
